One subsystem of Onthocola_B_stercoravium_corn_gapFilled_adapted (ParkinsonLab/Chicken_microbiome), a genome-scale metabolic model of an organism or community that the file does not name: 4 reactions and 2 genes.

- NADP + 5-10-Methylenetetrahydrofolate ⇌ NADPH + 5-10-Methenyltetrahydrofolate in the cytosol. 5,10-methylenetetrahydrofolate:NADP+ oxidoreductase (EC 1.5.1.5), encoded by k141_173_3502_4302.
- H2O + 5-10-Methenyltetrahydrofolate ⇌ H+ + 10-Formyltetrahydrofolate in the cytosol. 5,10-Methenyltetrahydrofolate 5-hydrolase(decyclizing) (EC 3.5.4.9), encoded by k141_173_3502_4302.
- H2O + Glycine + 5-10-Methylenetetrahydrofolate ⇌ L-Serine + Tetrahydrofolate in the cytosol. 5,10-Methylenetetrahydrofolate:glycine hydroxymethyltransferase (EC 2.1.2.1), encoded by k141_173_4316_5542.
- L-Serine + H4MPT → H2O + Glycine + 5,10-Methylenetetrahydromethanopterin in the cytosol. 5,10-methylenetetrahydromethanopterin:glycine hydroxymethyltransferase (EC 2.1.2.1), encoded by k141_173_4316_5542. Closed in the default model.

Genes: k141_173_4316_5542, k141_173_3502_4302

Subsystem: folate transformations I